A KEGG organism pathway
Organism: Bacillus cereus F837/76 (Prokaryotes > Bacteria > Bacilli > Bacillus)
Derived from the reference map by orthology, which does not show that the pathway is active here.

[Reaction sequence 1 (genes listed for only part of it)]
Step 1: Palmitoyl-CoA => trans-Hexadec-2-enoyl-CoA. Reaction R01279. No gene is listed for this step.
Step 2: trans-Hexadec-2-enoyl-CoA <=> (S)-3-Hydroxyhexadecanoyl-CoA. (S)-3-Hydroxyhexadecanoyl-CoA <=> trans-Hexadec-2-enoyl-CoA + H2O (R04738, EC 4.2.1.17). Catalysed by enoyl-CoA hydratase: bcf_22640.
Step 3: (S)-3-Hydroxyhexadecanoyl-CoA <=> 3-Oxopalmitoyl-CoA. (S)-3-Hydroxyhexadecanoyl-CoA + NAD+ <=> 3-Oxopalmitoyl-CoA + NADH + H+ (R04737, EC 1.1.1.35). Catalysed by 3-hydroxyacyl-CoA dehydrogenase: bcf_25130.
Step 4: 3-Oxopalmitoyl-CoA <=> Tetradecanoyl-CoA + Acetyl-CoA. Tetradecanoyl-CoA + Acetyl-CoA <=> CoA + 3-Oxopalmitoyl-CoA (R03991, EC 2.3.1.16). Catalysed by acetyl-CoA acyltransferase: bcf_25125.
Step 5: Tetradecanoyl-CoA => trans-Tetradec-2-enoyl-CoA. Reaction R03990. No gene is listed for this step.
Step 6: trans-Tetradec-2-enoyl-CoA <=> (S)-3-Hydroxytetradecanoyl-CoA. (S)-3-Hydroxytetradecanoyl-CoA <=> trans-Tetradec-2-enoyl-CoA + H2O (R04740, EC 4.2.1.17). Catalysed by enoyl-CoA hydratase: bcf_22640.
Step 7: (S)-3-Hydroxytetradecanoyl-CoA <=> 3-Oxotetradecanoyl-CoA. (S)-3-Hydroxytetradecanoyl-CoA + NAD+ <=> 3-Oxotetradecanoyl-CoA + NADH (R04739, EC 1.1.1.35). Catalysed by 3-hydroxyacyl-CoA dehydrogenase: bcf_25130.
Step 8: 3-Oxotetradecanoyl-CoA <=> Lauroyl-CoA + Acetyl-CoA. Lauroyl-CoA + Acetyl-CoA <=> CoA + 3-Oxotetradecanoyl-CoA (R03858, EC 2.3.1.16). Catalysed by acetyl-CoA acyltransferase: bcf_25125.
Step 9: Lauroyl-CoA => 2-trans-Dodecenoyl-CoA. Reaction R03857. No gene is listed for this step.
Step 10: 2-trans-Dodecenoyl-CoA <=> (S)-3-Hydroxydodecanoyl-CoA. (S)-3-Hydroxydodecanoyl-CoA <=> 2-trans-Dodecenoyl-CoA + H2O (R04170, EC 4.2.1.17). Catalysed by enoyl-CoA hydratase: bcf_22640.
Step 11: (S)-3-Hydroxydodecanoyl-CoA <=> 3-Oxododecanoyl-CoA. (S)-3-Hydroxydodecanoyl-CoA + NAD+ <=> 3-Oxododecanoyl-CoA + NADH + H+ (R04741, EC 1.1.1.35). Catalysed by 3-hydroxyacyl-CoA dehydrogenase: bcf_25130.
Step 12: 3-Oxododecanoyl-CoA <=> Decanoyl-CoA + Acetyl-CoA. Decanoyl-CoA + Acetyl-CoA <=> CoA + 3-Oxododecanoyl-CoA (R04742, EC 2.3.1.16). Catalysed by acetyl-CoA acyltransferase: bcf_25125.
Step 13: Decanoyl-CoA => trans-Dec-2-enoyl-CoA. Reaction R04754. No gene is listed for this step.
Step 14: trans-Dec-2-enoyl-CoA <=> (S)-Hydroxydecanoyl-CoA. (S)-Hydroxydecanoyl-CoA <=> trans-Dec-2-enoyl-CoA + H2O (R04744, EC 4.2.1.17). Catalysed by enoyl-CoA hydratase: bcf_22640.
Step 15: (S)-Hydroxydecanoyl-CoA <=> 3-Oxodecanoyl-CoA. (S)-Hydroxydecanoyl-CoA + NAD+ <=> 3-Oxodecanoyl-CoA + NADH + H+ (R04743, EC 1.1.1.35). Catalysed by 3-hydroxyacyl-CoA dehydrogenase: bcf_25130.
Step 16: 3-Oxodecanoyl-CoA <=> Octanoyl-CoA + Acetyl-CoA. Octanoyl-CoA + Acetyl-CoA <=> CoA + 3-Oxodecanoyl-CoA (R03778, EC 2.3.1.16). Catalysed by acetyl-CoA acyltransferase: bcf_25125.
Step 17: Octanoyl-CoA => trans-Oct-2-enoyl-CoA. Reaction R03777. No gene is listed for this step.
Step 18: trans-Oct-2-enoyl-CoA <=> (S)-3-Hydroxyoctanoyl-CoA. (S)-3-Hydroxyoctanoyl-CoA <=> trans-Oct-2-enoyl-CoA + H2O (R04746, EC 4.2.1.17). Catalysed by enoyl-CoA hydratase: bcf_22640.
Step 19: (S)-3-Hydroxyoctanoyl-CoA <=> 3-Oxooctanoyl-CoA. (S)-3-Hydroxyoctanoyl-CoA + NAD+ <=> 3-Oxooctanoyl-CoA + NADH + H+ (R04745, EC 1.1.1.35). Catalysed by 3-hydroxyacyl-CoA dehydrogenase: bcf_25130.
Step 20: 3-Oxooctanoyl-CoA <=> Hexanoyl-CoA + Acetyl-CoA. Hexanoyl-CoA + Acetyl-CoA <=> CoA + 3-Oxooctanoyl-CoA (R04747, EC 2.3.1.16). Catalysed by acetyl-CoA acyltransferase: bcf_25125.
Step 21: Hexanoyl-CoA => trans-Hex-2-enoyl-CoA. Hexanoyl-CoA + FAD <=> trans-Hex-2-enoyl-CoA + FADH2 (R04751, EC 1.3.8.1). Catalysed by butyryl-CoA dehydrogenase: bcf_26815.
Step 22: trans-Hex-2-enoyl-CoA <=> (S)-Hydroxyhexanoyl-CoA. Reaction R04749. No gene is listed for this step.
Step 23: (S)-Hydroxyhexanoyl-CoA <=> 3-Oxohexanoyl-CoA. (S)-Hydroxyhexanoyl-CoA + NAD+ <=> 3-Oxohexanoyl-CoA + NADH + H+ (R04748, EC 1.1.1.35). Catalysed by 3-hydroxyacyl-CoA dehydrogenase: bcf_25130.
Step 24: 3-Oxohexanoyl-CoA <=> Butanoyl-CoA + Acetyl-CoA. Acetyl-CoA + Butanoyl-CoA <=> CoA + 3-Oxohexanoyl-CoA (R01177, EC 2.3.1.16, 2.3.1.9). Catalysed by acetyl-CoA C-acetyltransferase: bcf_17995, bcf_20010, bcf_26830; acetyl-CoA acyltransferase: bcf_25125.
Step 25: Butanoyl-CoA => Crotonoyl-CoA. Butanoyl-CoA + FAD <=> FADH2 + Crotonoyl-CoA (R01175, EC 1.3.8.1). Catalysed by butyryl-CoA dehydrogenase: bcf_26815.
Step 26: Crotonoyl-CoA <=> (S)-3-Hydroxybutanoyl-CoA. (S)-3-Hydroxybutanoyl-CoA <=> Crotonoyl-CoA + H2O (R03026, EC 4.2.1.17). Catalysed by enoyl-CoA hydratase: bcf_22640.
Step 27: (S)-3-Hydroxybutanoyl-CoA <=> Acetoacetyl-CoA. (S)-3-Hydroxybutanoyl-CoA + NAD+ <=> Acetoacetyl-CoA + NADH + H+ (R01975, EC 1.1.1.35). Catalysed by 3-hydroxyacyl-CoA dehydrogenase: bcf_25130.
Step 28: Acetoacetyl-CoA <=> Acetyl-CoA. 2 Acetyl-CoA <=> CoA + Acetoacetyl-CoA (R00238, EC 2.3.1.16, 2.3.1.9). Catalysed by acetyl-CoA C-acetyltransferase: bcf_17995, bcf_20010, bcf_26830; acetyl-CoA acyltransferase: bcf_25125.

[Further reactions]
- Hexadecanoic acid <=> Palmitoyl-CoA. ATP + Hexadecanoic acid + CoA <=> AMP + Palmitoyl-CoA + Diphosphate (R01280, EC 6.2.1.3). Catalysed by long-chain-fatty-acid---CoA ligase: bcf_05510, bcf_22650.
- Primary alcohol <=> Aldehyde. Primary alcohol + NAD+ <=> Aldehyde + NADH + H+ (R00623, EC 1.1.1.1). Catalysed by alcohol dehydrogenase: bcf_11145, bcf_17305; S-(hydroxymethyl)glutathione dehydrogenase / alcohol dehydrogenase: bcf_15220; acetaldehyde dehydrogenase / alcohol dehydrogenase: bcf_21740; alcohol dehydrogenase, propanol-preferring: bcf_11365.
- Aldehyde <=> Fatty acid. Aldehyde + NAD+ + H2O <=> Fatty acid + NADH + H+ (R00631, EC 1.2.1.3). Catalysed by aldehyde dehydrogenase (NAD+): bcf_06510, bcf_13855, bcf_17615.
- Fatty acid => alpha-Hydroxy fatty acid. [Reduced NADPH---hemoprotein reductase] + Fatty acid + Oxygen <=> alpha-Hydroxy fatty acid + [Oxidized NADPH---hemoprotein reductase] + H2O (R04121, EC 1.14.14.1). Catalysed by cytochrome P450 / NADPH-cytochrome P450 reductase: bcf_15685.

Name of this pathway: Fatty acid degradation - Bacillus cereus F837/76
KEGG pathway bcf00071
Class: Metabolism > Lipid metabolism

[Modules complete in this genome]
- beta-Oxidation, acyl-CoA synthesis (M00086)
